RAW264_7_withacetate_lactate (mabouelkheirdepauw/modelwithlactateandacetate), a genome-scale metabolic model of Mus musculus: subsystems with one or two reactions

1. 3-Hydroxybutanoate:NAD+ oxidoreductase, mitochondria, EC 1.1.1.30
   (R)-3-Hydroxybutanoate + NAD+ <-> Acetoacetate + H+ + NADH  (mitochondrion)
   Genes: (Bdh1) or (Bdh1) or (Bdh1)
Subsystem: Butanoate Metabolism

1. Heme oxygenase 1, EC 1.14.99.3
   5 H+ + 3 NADPH + 3 O2 + Protoheme -> Biliverdin + Carbon monoxide + Fe2+ + 3 H2O + 3 NADP+  (cytoplasm)
   Genes: (Hmox1) or (Hmox2)
2. Nad(p)h biliverdin reductase, EC 1.3.1.24
   Biliverdin + H+ + NADPH -> Bilirubin + NADP+  (cytoplasm)
   Genes: (Blvrb) or (Blvra)
Subsystem: Heme Degradation

1. Glucose transport, Golgi apparatus
   D-Glucose [cytoplasm] <-> D-Glucose [Golgi]
   Genes: Slc2a1
Subsystem: Golgi Apparatus

1. Testicular 17-beta-hydroxysteroid dehydrogenase, EC 1.1.1.51, 1.1.1.62
   Estrone + H+ + NADPH <-> Estradiol + NADP+  (cytoplasm)
   Genes: (Hsd17b1) or (Hsd17b8)
2. Testicular 17-beta-hydroxysteroid dehydrogenase, EC 1.1.1.51, 1.1.1.62
   Estrone + H+ + NADPH -> Estradiol + NADP+  (endoplasmic_reticulum)
   Genes: Hsd17b7
Subsystem: Steroid Metabolism

1. Phenylalanine transaminase, EC 2.6.1.1, 2.6.1.5, 2.6.1.57
   2-Oxoglutarate + L-Phenylalanine <-> L-Glutamate + Phenylpyruvate  (cytoplasm)
   Genes: Got1
Subsystem: Phenylalanine metabolism

1. L-Phenylalanine,tetrahydrobiopterin:oxygen oxidoreductase (4-hydroxylating)
   O2 + L-Phenylalanine + Tetrahydrobiopterin -> Tetrahydrobiopterin-4a-carbinolamine + L-Tyrosine  (cytoplasm)
   Genes: Pah
Subsystem: Tyr

1. L-Phenylalanine,tetrahydrobiopterin:oxygen oxidoreductase (4-hydroxylating)
   O2 + L-Phenylalanine + Tetrahydrobiopterin -> Tetrahydrobiopterin-4a-carbinolamine + L-Tyrosine  (cytoplasm)
   Genes: Pah
Subsystem: Phe

1. L-Phenylalanine,tetrahydrobiopterin:oxygen oxidoreductase (4-hydroxylating)
   O2 + L-Phenylalanine + Tetrahydrobiopterin -> Tetrahydrobiopterin-4a-carbinolamine + L-Tyrosine  (cytoplasm)
   Genes: Pah
Subsystem: Trp Biosynthesis

1. Previtamin D3 formation
   7-Dehydrocholesterol <-> Previtamin D3  (cytoplasm)
2. Vitamin D3 formation
   Previtamin D3 <-> Vitamin D3  (cytoplasm)
Subsystem: Vitamin D

1. Thiamine diphosphokinase, EC 2.7.6.2
   ATP + Thiamin -> AMP + H+ + Thiamine diphosphate  (cytoplasm)
   Genes: Tpk1
2. Thiamine diphosphate kinase, EC 2.7.4.15, 2.7.6.2
   ATP + Thiamine diphosphate -> ADP + Thiamin triphosphate  (cytoplasm)
Subsystem: Thiamine Metabolism